Sphingolipid metabolism in an organism or community that the file does not name
Subsystem of rm_C_griseus (natJimenez/eukaryo_methods), a genome-scale metabolic model of an organism or community that the file does not name. It holds 11 reactions and 24 genes.
The model file names no subsystems; reactions are grouped by the subsystem or pathway that their identifiers have in BiGG, VMH, KEGG or MetaCyc, so a group may be only a fragment of its pathway.

1. galactosylceramide sulfotransferase (MNXR151177), EC 2.8.2.11
   Cerebrosides + 3'-phosphoadenylyl-sulfate => adenosine 3',5'-bisphosphate + GALACTOSYLCERAMIDE-SULFATE + H+  (system)
   Genes: EGV95340.1 or EGV99351.1 or EGW10809.1

2. ceramide glucosyltransferase (MNXR192369), EC 2.4.1.80
   UDP-alpha-D-glucose + N-Acylsphingosine => Glucosyl-acyl-sphingosines + H+ + UDP  (system)
   Genes: EGW00660.1

3. glucosylceramide beta-1,4-galactosyltransferase (MNXR192131), EC 2.4.1.274
   UDP-alpha-D-galactose + Glucosyl-acyl-sphingosines => Lactosyl-Ceramides + H+ + UDP  (system)
   Genes: EGW05509.1 or EGW08775.1
   Evidence: PMID 1551920, 3099851, 9593693

4. ceramide beta-D-galactosyltransferase (MNXR192612), EC 2.4.1.47
   UDP-alpha-D-galactose + N-Acylsphingosine => A-GALACTOSYLCERAMIDE + H+ + UDP  (system)
   Genes: EGW05318.1

5. 3-ketosphinganine reductase;3-dehydrosphinganine reductase;3-ketodihydrosphinganine (C18) reductase;3-ketodihydrosphinganine reductase;3-ketodihydrosphingosine reductase (MNXR94866), EC 1.1.1.102
   3-dehydrosphinganine + NADPH + H+ => sphinganine + NADP+  (system)
   Genes: EGV98662.1

6. sphinganine kinase (MNXR188848), EC 2.7.1.91
   ATP + sphinganine => ADP + sphinganine 1-phosphate + H+  (system)
   Genes: EGV99377.1

7. sphingosine kinase (MNXR104485), EC 2.7.1.91
   ATP + sphingosine => ADP + sphingosine 1-phosphate + H+  (system)
   Genes: EGW03969.1 or EGW04691.1

8. sphingosine-1-phosphate phosphatase (MNXR104282)
   sphingosine 1-phosphate + H2O => phosphate + sphingosine  (system)
   Genes: EGV99758.1 or EGW13164.1

9. sphingosine phosphate lyase (MNXR146423)
   sphingosine 1-phosphate => (2E)-hexadecenal + O-phosphoethanolamine  (system)
   Genes: EGV93765.1

10. sphingomyelin synthase (MNXR150472), EC 2.7.8.27
   Ceramides + PHOSPHATIDYLCHOLINE <=> DIACYLGLYCEROL + Sphingomyelins  (system)
   Genes: EGV97821.1 or EGW01193.1 or EGW07353.1

11. sphingomyelin phosphodiesterase;ectonucleotide pyrophosphatase/phosphodiesterase (MNXR147687), EC 3.1.4.12
   Sphingomyelins + H2O => Ceramides + phosphocholine + H+  (system)
   Genes: EGV91572.1 or EGV98848.1 or EGW01170.1 or EGW03258.1 or EGW09600.1 or EGW10088.1 or EGW14847.1